AGORA2 Escherichia coli KTE198: Glycerophospholipid metabolism (part 2 of 2)
Organism: Escherichia coli KTE198
204 reactions and 71 genes.

reaction | equation | compartment | EC | gene rule | PMID
G3PATI14: isotetradecanoyl-glycerol-3-phosphate O-acyltransferase | Glycerol 3-phosphate + H+ + fa1coa,Iso-C14:0 CoA Isotetradecanoyl-CoA -> 1-isotetradecanoyl-sn-glycerol 3-phosphate (12-methyl-tridecanoyl, iso-C14) + CoA | cytosol | 2.3.1.15 | (A157_RS13135 or WP_001272796.1) or (A157_RS05690 and A157_RS18440) | -
ACOAAGPATI14: isotetradecanoyl-1-acylglycerol-3-phosphate O-acyltransferase | 1-isotetradecanoyl-sn-glycerol 3-phosphate (12-methyl-tridecanoyl, iso-C14) + fa1coa,Iso-C14:0 CoA Isotetradecanoyl-CoA -> CoA + H+ + 1,2-diisotetradecanoyl-sn-glycerol 3-phosphate (12-methyl-tridecanoyl, iso-C14) | cytosol | 2.3.1.51 | A157_RS18645 or WP_000965712.1 | -
DASYNI14: isotetradecanoyl-phosphatidate cytidylyltransferase | CTP + H+ + 1,2-diisotetradecanoyl-sn-glycerol 3-phosphate (12-methyl-tridecanoyl, iso-C14) -> CDP-1,2-diisotetradecanoylglycerol (12-methyl-tridecanoyl, iso-C14) + Diphosphate | cytosol | 2.7.7.41 | A157_RS10270 or A157_RS03415 or WP_000922446.1 | -
PGSAI14: isotetradecanoyl-CDPdiacylglycerolsn-glycerol-3-phosphate 3-phosphatidyltransferase | CDP-1,2-diisotetradecanoylglycerol (12-methyl-tridecanoyl, iso-C14) + Glycerol 3-phosphate -> CMP + H+ + Phosphatidylglycerophosphate (12-methyltridecanoyl, iso-C14) | cytosol | 2.7.8.5 | A157_RS03420 or A157_RS00940 or WP_001160187.1 | -
PGPPI14: isotetradecanoyl-Phosphatidylglycerophosphate phosphohydrolase | H2O + Phosphatidylglycerophosphate (12-methyltridecanoyl, iso-C14) -> Phosphatidylglycerol (12-methyltridecanoyl, iso-C14) + phosphate | cytosol | 3.1.3.27 | (A157_RS09075 or WP_000154044.1) or (WP_001256538.1 or A157_RS04310) | -
PSSAI14: isotetradecanoyl-CDPdiacylglycerol-serine O-phosphatidyltransferase | CDP-1,2-diisotetradecanoylglycerol (12-methyl-tridecanoyl, iso-C14) + L-serine -> CMP + H+ + Phosphatidylserine (12-methyl-tridecanoyl, iso-C14) | cytosol | 2.7.8.8 | A157_RS20995 | -
PSDI14: isotetradecanoyl-phosphatidylserine decarboxylase | H+ + Phosphatidylserine (12-methyl-tridecanoyl, iso-C14) -> CO2 + Phosphatidylethanolamine (12-methyl-tridecanoyl, iso-C14) | cytosol | 4.1.1.65 | A157_RS12390 | -
G3PATI15: isopentadecanoyl-glycerol-3-phosphate O-acyltransferase | Glycerol 3-phosphate + H+ + fa3coa,Iso-C15:0 CoA Isopentadecanoyl-CoA -> 1-isopentadecanoyl-sn-glycerol 3-phosphate (13-methyl-tetradecanoyl, iso-C15) + CoA | cytosol | 2.3.1.15 | (A157_RS13135 or WP_001272796.1) or (A157_RS18440 and A157_RS05690) | -
ACOAAGPATI15: isopentadecanoyl-1-acylglycerol-3-phosphate O-acyltransferase | 1-isopentadecanoyl-sn-glycerol 3-phosphate (13-methyl-tetradecanoyl, iso-C15) + fa3coa,Iso-C15:0 CoA Isopentadecanoyl-CoA -> CoA + H+ + 1,2-diisopentadecanoyl-sn-glycerol 3-phosphate (13-methyl-tetradecanoyl, iso-C15) | cytosol | 2.3.1.51 | A157_RS18645 or WP_000965712.1 | -
DASYNI15: isopentadecanoyl-phosphatidate cytidylyltransferase | CTP + H+ + 1,2-diisopentadecanoyl-sn-glycerol 3-phosphate (13-methyl-tetradecanoyl, iso-C15) -> CDP-1,2-diisopentadecanoylglycerol (13-methyl-tetradecanoyl, iso-C15) + Diphosphate | cytosol | 2.7.7.41 | A157_RS03415 or WP_000922446.1 or A157_RS10270 | -
PGSAI15: isopentadecanoyl-CDPdiacylglycerolsn-glycerol-3-phosphate 3-phosphatidyltransferase | CDP-1,2-diisopentadecanoylglycerol (13-methyl-tetradecanoyl, iso-C15) + Glycerol 3-phosphate -> CMP + H+ + Phosphatidylglycerophosphate (13-methyltetradecanoyl, iso-C15) | cytosol | 2.7.8.5 | WP_001160187.1 or A157_RS00940 or A157_RS03420 | -
PGPPI15: isopentadecanoyl-Phosphatidylglycerophosphate phosphohydrolase | H2O + Phosphatidylglycerophosphate (13-methyltetradecanoyl, iso-C15) -> Phosphatidylglycerol (13-methyltetradecanoyl, iso-C15) + phosphate | cytosol | 3.1.3.27 | (WP_000154044.1 or A157_RS09075) or (WP_001256538.1 or A157_RS04310) | -
PSSAI15: isopentadecanoyl-CDPdiacylglycerol-serine O-phosphatidyltransferase | CDP-1,2-diisopentadecanoylglycerol (13-methyl-tetradecanoyl, iso-C15) + L-serine -> CMP + H+ + Phosphatidylserine (13-methyl-tetradecanoyl, iso-C15) | cytosol | 2.7.8.8 | A157_RS20995 | -
PSDI15: isopentadecanoyl-phosphatidylserine decarboxylase | H+ + Phosphatidylserine (13-methyl-tetradecanoyl, iso-C15) -> CO2 + Phosphatidylethanolamine (13-methyl-tetradecanoyl, iso-C15) | cytosol | 4.1.1.65 | A157_RS12390 | -
G3PATI16: isohexadecanoyl-glycerol-3-phosphate O-acyltransferase | Glycerol 3-phosphate + H+ + fa6coa,Iso-C16:0 CoA Isohexadecanoyl-CoA -> 1-isohexadecanoyl-sn-glycerol 3-phosphate (14-methyl-pentadecanoyl, iso-C16) + CoA | cytosol | 2.3.1.15 | (A157_RS13135 or WP_001272796.1) or (A157_RS18440 and A157_RS05690) | -
ACOAAGPATI16: isohexadecanoyl-1-acylglycerol-3-phosphate O-acyltransferase | 1-isohexadecanoyl-sn-glycerol 3-phosphate (14-methyl-pentadecanoyl, iso-C16) + fa6coa,Iso-C16:0 CoA Isohexadecanoyl-CoA -> CoA + H+ + 1,2-diisohexadecanoyl-sn-glycerol 3-phosphate (14-methyl-pentadecanoyl, iso-C16) | cytosol | 2.3.1.51 | WP_000965712.1 or A157_RS18645 | -
DASYNI16: isohexadecanoyl-phosphatidate cytidylyltransferase | CTP + H+ + 1,2-diisohexadecanoyl-sn-glycerol 3-phosphate (14-methyl-pentadecanoyl, iso-C16) -> CDP-1,2-diisohexadecanoylglycerol (14-methyl-pentadecanoyl, iso-C16) + Diphosphate | cytosol | 2.7.7.41 | A157_RS03415 or WP_000922446.1 or A157_RS10270 | -
PGSAI16: isohexadecanoyl-CDPdiacylglycerolsn-glycerol-3-phosphate 3-phosphatidyltransferase | CDP-1,2-diisohexadecanoylglycerol (14-methyl-pentadecanoyl, iso-C16) + Glycerol 3-phosphate -> CMP + H+ + Phosphatidylglycerophosphate (14-methylpentadecanoyl, iso-C16) | cytosol | 2.7.8.5 | A157_RS00940 or A157_RS03420 or WP_001160187.1 | -
PGPPI16: isohexadecanoyl-Phosphatidylglycerophosphate phosphohydrolase | H2O + Phosphatidylglycerophosphate (14-methylpentadecanoyl, iso-C16) -> Phosphatidylglycerol (14-methylpentadecanoyl, iso-C16) + phosphate | cytosol | 3.1.3.27 | (WP_000154044.1 or A157_RS09075) or (WP_001256538.1 or A157_RS04310) | -
PSSAI16: isohexadecanoyl-CDPdiacylglycerol-serine O-phosphatidyltransferase | CDP-1,2-diisohexadecanoylglycerol (14-methyl-pentadecanoyl, iso-C16) + L-serine -> CMP + H+ + Phosphatidylserine (14-methyl-pentadecanoyl, iso-C16) | cytosol | 2.7.8.8 | A157_RS20995 | -
PSDI16: isohexadecanoyl-phosphatidylserine decarboxylase | H+ + Phosphatidylserine (14-methyl-pentadecanoyl, iso-C16) -> CO2 + Phosphatidylethanolamine (14-methyl-pentadecanoyl, iso-C16) | cytosol | 4.1.1.65 | A157_RS12390 | -
G3PATI17: isoheptadecanoyl-glycerol-3-phosphate O-acyltransferase | Glycerol 3-phosphate + fa11coa, Iso-C17:0 CoA Isoheptadecanoyl-CoA -> 1-isoheptadecanoyl-sn-glycerol 3-phosphate (15-methyl-hexadecanoyl, iso-C17) + CoA | cytosol | 2.3.1.15 | (A157_RS13135 or WP_001272796.1) or (A157_RS05690 and A157_RS18440) | -
ACOAAGPATI17: isoheptadecanoyl-1-acylglycerol-3-phosphate O-acyltransferase | 1-isoheptadecanoyl-sn-glycerol 3-phosphate (15-methyl-hexadecanoyl, iso-C17) + fa11coa, Iso-C17:0 CoA Isoheptadecanoyl-CoA -> CoA + 1,2-diisoheptadecanoyl-sn-glycerol 3-phosphate (15-methyl-hexadecanoyl, iso-C17) | cytosol | 2.3.1.51 | WP_000965712.1 or A157_RS18645 | -
DASYNI17: isoheptadecanoyl-phosphatidate cytidylyltransferase | CTP + H+ + 1,2-diisoheptadecanoyl-sn-glycerol 3-phosphate (15-methyl-hexadecanoyl, iso-C17) -> CDP-1,2-diisoheptadecanoylglycerol (15-methyl-hexadecanoyl, iso-C17) + Diphosphate | cytosol | 2.7.7.41 | A157_RS10270 or WP_000922446.1 or A157_RS03415 | -
PGSAI17: isoheptadecanoyl-CDPdiacylglycerolsn-glycerol-3-phosphate 3-phosphatidyltransferase | CDP-1,2-diisoheptadecanoylglycerol (15-methyl-hexadecanoyl, iso-C17) + Glycerol 3-phosphate -> CMP + H+ + Phosphatidylglycerophosphate (15-methyl-hexadecanoyl, iso-C17) | cytosol | 2.7.8.5 | WP_001160187.1 or A157_RS03420 or A157_RS00940 | -
PGPPI17: isoheptadecanoyl-Phosphatidylglycerophosphate phosphohydrolase | H2O + Phosphatidylglycerophosphate (15-methyl-hexadecanoyl, iso-C17) -> Phosphatidylglycerol (15-methyl-hexadecanoyl, iso-C17) + phosphate | cytosol | 3.1.3.27 | (WP_000154044.1 or A157_RS09075) or (WP_001256538.1 or A157_RS04310) | -
PSSAI17: isoheptadecanoyl-CDPdiacylglycerol-serine O-phosphatidyltransferase | CDP-1,2-diisoheptadecanoylglycerol (15-methyl-hexadecanoyl, iso-C17) + L-serine -> CMP + H+ + Phosphatidylserine (15-methyl-hexadecanoyl, iso-C17) | cytosol | 2.7.8.8 | A157_RS20995 | -
PSDI17: isoheptadecanoyl-phosphatidylserine decarboxylase | H+ + Phosphatidylserine (15-methyl-hexadecanoyl, iso-C17) -> CO2 + Phosphatidylethanolamine (15-methyl-hexadecanoyl, iso-C17) | cytosol | 4.1.1.65 | A157_RS12390 | -
G3PD1: Glycerol-3-Phosphate Dehydrogenase (NAD) | Glycerol 3-phosphate + NAD+ <-> Dihydroxyacetone phosphate + H+ + NADH | cytosol | 1.1.1.94 | A157_RS15700 or A157_RS15700 | -
ALKP: Alkaline Phosphatase | Dihydroxyacetone phosphate + H2O -> glycerone + phosphate | cytosol | 3.1.3.1 | WP_000814403.1 or A157_RS09240 | -
GPOAT: Acyl-CoA:glycerone-phosphate O-acyltransferase | Acyl coenzyme A + Dihydroxyacetone phosphate <-> 1-acylglycerone 3-phosphate(2-) + CoA + H+ | cytosol | - | A157_RS13285 or WP_001122777.1 | -
G3PD2: glycerol-3-phosphate dehydrogenase (NADP) | Glycerol 3-phosphate + NADP+ -> Dihydroxyacetone phosphate + H+ + NADPH | cytosol | 1.1.1.94 | A157_RS15700 or A157_RS15700 | -
G3PD5: glycerol-3-phosphate dehydrogenase (ubiquinone-8) | Glycerol 3-phosphate + Ubiquinone-8 -> Dihydroxyacetone phosphate + Ubiquinol-8 | cytosol | 1.1.99.5 | (A157_RS16660 or WP_000448136.1) or ((WP_000857257.1 or A157_RS22870) and (A157_RS22865 or WP_001209927.1)) | -
G3PD6: glycerol-3-phosphate dehydrogenase (menaquinone-8) | Glycerol 3-phosphate + Menaquinone 8 -> Dihydroxyacetone phosphate + Menaquinol 8 | cytosol | 1.1.99.5 | (WP_000448136.1 or A157_RS16660) or ((WP_000857257.1 or A157_RS22870) and (A157_RS22865 or WP_001209927.1)) | -
G3PD7: glycerol-3-phosphate dehydrogenase (demethylmenaquinone-8) | 2-Demethylmenaquinone 8 + Glycerol 3-phosphate -> 2-Demethylmenaquinol 8 + Dihydroxyacetone phosphate | cytosol | 1.1.99.5 | (A157_RS16660 or WP_000448136.1) or ((WP_000857257.1 or A157_RS22870) and (A157_RS22865 or WP_001209927.1)) | -
G3PD8i: glycerol 3 phosphate dehydrogenase FAD irreversible | FAD + Glycerol 3-phosphate -> Dihydroxyacetone phosphate + FADH2 | cytosol | - | (WP_001209927.1 or A157_RS22865) or (A157_RS16660 or WP_000448136.1) or (A157_RS22870 or WP_000857257.1) | -
PSSA140: Phosphatidylserine syntase (n-C14:0) | CDP-1,2-ditetradecanoylglycerol + L-serine -> CMP + H+ + phosphatidylserine (ditetradecanoyl, n-C14:0) | cytosol | 2.7.8.8 | A157_RS20995 | -
PSD140: Phosphatidylserine decarboxylase (n-C14:0) | H+ + phosphatidylserine (ditetradecanoyl, n-C14:0) -> CO2 + phosphatidylethanolamine (ditetradecanoyl, n-C14:0) | cytosol | 4.1.1.65 | A157_RS12390 | -
ALAAH: N-Acyl-L-amino-acid amidohydrolase | N-Acyl-L-amino acid + H2O <-> R total + H+ + L-2-Amino acid | cytosol | - | WP_001277801.1 | -
CHCOAL: 6-carboxyhexanoate-CoA ligase | ATP + CoA + Pimelate -> AMP + Pimeloyl-CoA + Diphosphate | cytosol | 6.2.1.14 | - | -
DAGK120: diacylglycerol kinase (n-C12:0) | 1,2-Diacyl-sn-glycerol (didodecanoyl, n-C12:0) + ATP -> ADP + H+ + 1,2-didodecanoyl-sn-glycerol 3-phosphate | cytosol | 2.7.1.107 | A157_RS13130 or WP_000002907.1 | -
DAGK140: diacylglycerol kinase (n-C14:0) | 1,2-Diacyl-sn-glycerol (ditetradecanoyl, n-C14:0) + ATP -> ADP + H+ + 1,2-ditetradecanoyl-sn-glycerol 3-phosphate | cytosol | 2.7.1.107 | WP_000002907.1 or A157_RS13130 | -
DAGK141: diacylglycerol kinase (n-C14:1) | 1,2-Diacyl-sn-glycerol (ditetradec-7-enoyl, n-C14:1) + ATP -> ADP + H+ + 1,2-ditetradec-7-enoyl-sn-glycerol 3-phosphate | cytosol | 2.7.1.107 | WP_000002907.1 or A157_RS13130 | -
DAGK160: diacylglycerol kinase (n-C16:0) | 1,2-Diacyl-sn-glycerol (dihexadecanoyl, n-C16:0) + ATP -> ADP + H+ + 1,2-dihexadecanoyl-sn-glycerol 3-phosphate | cytosol | 2.7.1.107 | WP_000002907.1 or A157_RS13130 | -
DAGK161: diacylglycerol kinase (n-C16:1) | 1,2-Diacyl-sn-glycerol (dihexadec-9-enoyl, n-C16:1) + ATP -> ADP + H+ + 1,2-dihexadec-9-enoyl-sn-glycerol 3-phosphate | cytosol | 2.7.1.107 | A157_RS13130 or WP_000002907.1 | -
DAGK180: diacylglycerol kinase (n-C18:0) | 1,2-Diacyl-sn-glycerol (dioctadecanoyl, n-C18:0) + ATP -> ADP + H+ + 1,2-dioctadecanoyl-sn-glycerol 3-phosphate | cytosol | 2.7.1.107 | WP_000002907.1 or A157_RS13130 | -
DAGK181: diacylglycerol kinase (n-C18:1) | 1,2-Diacyl-sn-glycerol (dioctadec-11-enoyl, n-C18:1) + ATP -> ADP + H+ + 1,2-dioctadec-11-enoyl-sn-glycerol 3-phosphate | cytosol | 2.7.1.107 | A157_RS13130 or WP_000002907.1 | -
EPCTX: Ethanolamine-Phosphate Cytidylyltransferase | (2-Aminoethyl)phosphonate + CTP + H+ -> CMP-2-aminoethylphosphonate + Diphosphate | cytosol | 2.7.7.14 | A157_RS08140 | -
GPDDA1: Glycerophosphodiester Phosphodiesterase (Glycerophosphocholine) | sn-Glycero-3-phosphocholine + H2O -> Choline + Glycerol 3-phosphate + H+ | cytosol | 3.1.4.2, 3.1.4.46 | (A157_RS16560 or WP_000779105.1 or WP_000073613.1) or A157_RS22880 | -
CHOLDH: Choline dehydrogenase (NADP) | Choline + NADP+ <-> betaine aldehyde + H+ + NADPH | cytosol | - | WP_000741518.1 or A157_RS15800 or A157_RS03070 or WP_001058802.1 or A157_RS11860 or A157_RS04775 or A157_RS09490 | -
HMR_0634: Phosphatidylcholine:Sterol O-Acyltransferase | cholesterol + Phosphatidylcholine -> lysophosphatidylcholine + cholesterol ester | cytosol | 2.3.1.43 | WP_000118826.1 or WP_000524972.1 or A157_RS07250 | -
LPCHOL23AM: Lysolecithin 2,3-acylmutase | 2-Acyl-Sn-Glycero-3-Phosphocholine <-> lysophosphatidylcholine | cytosol | - | A157_RS17875 or WP_000071134.1 | -
IAHDGK: anteisoheptadecanoyl-Diacylglycerol kinase | 1,2-Dianteisoheptadecanoyl-sn-glycerol + ATP -> ADP + H+ + 1,2-dianteisoheptadecanoyl-sn-glycerol 3-phosphate (14-methyl-hexadecanoyl, anteiso-C17) | cytosol | 2.7.1.107 | WP_000002907.1 or A157_RS13130 | -
IAPDGK: anteisopentadecanoyl-Diacylglycerol kinase | 1,2-Dianteisopentadecanoyl-sn-glycerol + ATP -> ADP + H+ + 1,2-dianteisopentadecanoyl-sn-glycerol 3-phosphate (12-methyl-tetradecanoyl, anteiso-C15) | cytosol | 2.7.1.107 | WP_000002907.1 or A157_RS13130 | -
IHDGK: isoheptadecanoyl-Diacylglycerol kinase | 1,2-Diisoheptadecanoyl-sn-glycerol + ATP -> ADP + H+ + 1,2-diisoheptadecanoyl-sn-glycerol 3-phosphate (15-methyl-hexadecanoyl, iso-C17) | cytosol | 2.7.1.107 | WP_000002907.1 or A157_RS13130 | -
IHXDGK: isohexadecanoyl-Diacylglycerol kinase | 1,2-Diisohexadecanoyl-sn-glycerol + ATP -> ADP + H+ + 1,2-diisohexadecanoyl-sn-glycerol 3-phosphate (14-methyl-pentadecanoyl, iso-C16) | cytosol | 2.7.1.107 | WP_000002907.1 or A157_RS13130 | -
IPDGK: isopentadecanoyl-Diacylglycerol kinase | 1,2-Diisopentadecanoyl-sn-glycerol + ATP -> ADP + H+ + 1,2-diisopentadecanoyl-sn-glycerol 3-phosphate (13-methyl-tetradecanoyl, iso-C15) | cytosol | 2.7.1.107 | WP_000002907.1 or A157_RS13130 | -
ITDGK: isotetradecanoyl-Diacylglycerol kinase | 1,2-Diisotetradecanoyl-sn-glycerol + ATP -> ADP + H+ + 1,2-diisotetradecanoyl-sn-glycerol 3-phosphate (12-methyl-tridecanoyl, iso-C14) | cytosol | 2.7.1.107 | A157_RS13130 or WP_000002907.1 | -
LPLIPAL1E120: Lysophospholipase L1 (2-acylglycerophosphoethanolamine, n-C12:0) | 1-Acyl-sn-glycero-3-phosphoethanolamine (n-C12:0) + H2O -> laurate + sn-Glycero-3-phosphoethanolamine + H+ | cytosol | 3.1.1.5 | WP_000487654.1 or A157_RS14600 | -
GPDDA2: Glycerophosphodiester phosphodiesterase (Glycerophosphoethanolamine) | sn-Glycero-3-phosphoethanolamine + H2O -> Ethanolamine + Glycerol 3-phosphate + H+ | cytosol | 3.1.4.46 | (A157_RS16560 or WP_000779105.1 or WP_000073613.1) or A157_RS22880 | -
LPLIPAL1E140: Lysophospholipase L1 (2-acylglycerophosphoethanolamine, n-C14:0) | 1-Acyl-sn-glycero-3-phosphoethanolamine (n-C14:0) + H2O -> sn-Glycero-3-phosphoethanolamine + H+ + tetradecanoate (n-C14:0) | cytosol | 3.1.1.5 | WP_000487654.1 or A157_RS14600 | -
LPLIPAL1E141: Lysophospholipase L1 (2-acylglycerophosphoethanolamine, n-C14:1) | 1-Acyl-sn-glycero-3-phosphoethanolamine (n-C14:1) + H2O -> sn-Glycero-3-phosphoethanolamine + H+ + tetradecenoate (n-C14:1) | cytosol | 3.1.1.5 | WP_000487654.1 or A157_RS14600 | -
LPLIPAL1E160: Lysophospholipase L1 (2-acylglycerophosphoethanolamine, n-C16:0) | 1-Acyl-sn-glycero-3-phosphoethanolamine (n-C16:0) + H2O -> sn-Glycero-3-phosphoethanolamine + H+ + Hexadecanoate (n-C16:0) | cytosol | 3.1.1.5 | A157_RS14600 or WP_000487654.1 | -
LPLIPAL1E161: Lysophospholipase L1 (2-acylglycerophosphoethanolamine, n-C16:1) | 1-Acyl-sn-glycero-3-phosphoethanolamine (n-C16:1) + H2O -> sn-Glycero-3-phosphoethanolamine + H+ + Hexadecenoate (n-C16:1) | cytosol | 3.1.1.5 | WP_000487654.1 or A157_RS14600 | -
LPLIPAL1E180: Lysophospholipase L1 (2-acylglycerophosphoethanolamine, n-C18:0) | 1-Acyl-sn-glycero-3-phosphoethanolamine (n-C18:0) + H2O -> sn-Glycero-3-phosphoethanolamine + H+ + octadecanoate (n-C18:0) | cytosol | 3.1.1.5 | A157_RS14600 or WP_000487654.1 | -
LPLIPAL1E181: Lysophospholipase L1 (2-acylglycerophosphoethanolamine, n-C18:1) | 1-Acyl-sn-glycero-3-phosphoethanolamine (n-C18:1) + H2O -> sn-Glycero-3-phosphoethanolamine + H+ + octadecenoate (n-C18:1) | cytosol | 3.1.1.5 | WP_000487654.1 or A157_RS14600 | -
LPLIPAL1G120: Lysophospholipase L1 (2-acylglycerophosphoglycerol, n-C12:0) | 1-Acyl-sn-glycero-3-phosphoglycerol (n-C12:0) + H2O -> laurate + Glycerophosphoglycerol + H+ | cytosol | 3.1.1.5 | WP_000487654.1 or A157_RS14600 | -
GPDDA4: Glycerophosphodiester phosphodiesterase (Glycerophosphoglycerol) | Glycerophosphoglycerol + H2O -> Glycerol 3-phosphate + Glycerol + H+ | cytosol | 3.1.4.46 | (A157_RS16560 or WP_000073613.1 or WP_000779105.1) or A157_RS22880 | -
LPLIPAL1G140: Lysophospholipase L1 (2-acylglycerophosphoglycerol, n-C14:0) | 1-Acyl-sn-glycero-3-phosphoglycerol (n-C14:0) + H2O -> Glycerophosphoglycerol + H+ + tetradecanoate (n-C14:0) | cytosol | 3.1.1.5 | WP_000487654.1 or A157_RS14600 | -
LPLIPAL1G141: Lysophospholipase L1 (2-acylglycerophosphoglycerol, n-C14:1) | 1-Acyl-sn-glycero-3-phosphoglycerol (n-C14:1) + H2O -> Glycerophosphoglycerol + H+ + tetradecenoate (n-C14:1) | cytosol | 3.1.1.5 | WP_000487654.1 or A157_RS14600 | -
LPLIPAL1G160: Lysophospholipase L1 (2-acylglycerophosphoglycerol, n-C16:0) | 1-Acyl-sn-glycero-3-phosphoglycerol (n-C16:0) + H2O -> Glycerophosphoglycerol + H+ + Hexadecanoate (n-C16:0) | cytosol | 3.1.1.5 | WP_000487654.1 or A157_RS14600 | -
LPLIPAL1G161: Lysophospholipase L1 (2-acylglycerophosphoglycerol, n-C16:1) | 1-Acyl-sn-glycero-3-phosphoglycerol (n-C16:1) + H2O -> Glycerophosphoglycerol + H+ + Hexadecenoate (n-C16:1) | cytosol | 3.1.1.5 | A157_RS14600 or WP_000487654.1 | -
LPLIPAL1G180: Lysophospholipase L1 (2-acylglycerophosphoglycerol, n-C18:0) | 1-Acyl-sn-glycero-3-phosphoglycerol (n-C18:0) + H2O -> Glycerophosphoglycerol + H+ + octadecanoate (n-C18:0) | cytosol | 3.1.1.5 | WP_000487654.1 or A157_RS14600 | -
LPLIPAL1G181: Lysophospholipase L1 (2-acylglycerophosphoglycerol, n-C18:1) | 1-Acyl-sn-glycero-3-phosphoglycerol (n-C18:1) + H2O -> Glycerophosphoglycerol + H+ + octadecenoate (n-C18:1) | cytosol | 3.1.1.5 | WP_000487654.1 or A157_RS14600 | -
LPLIPAL2A120: Lysophospholipase L2 (2-acylglycerophosphotidate, n-C12:0) | 2-dodecanoyl-sn-glycerol 3-phosphate + H2O -> laurate + Glycerol 3-phosphate + 2 H+ | cytosol | 3.1.1.5 | WP_000487654.1 or A157_RS14600 | -
LPLIPAL2A140: Lysophospholipase L2 (2-acylglycerophosphotidate, n-C14:0) | 2-tetradecanoyl-sn-glycerol 3-phosphate + H2O -> Glycerol 3-phosphate + 2 H+ + tetradecanoate (n-C14:0) | cytosol | 3.1.1.5 | A157_RS14600 or WP_000487654.1 | -
LPLIPAL2A141: Lysophospholipase L2 (2-acylglycerophosphotidate, n-C14:1) | 2-tetradec-7-enoyl-sn-glycerol 3-phosphate + H2O -> Glycerol 3-phosphate + 2 H+ + tetradecenoate (n-C14:1) | cytosol | 3.1.1.5 | WP_000487654.1 or A157_RS14600 | -
LPLIPAL2A160: Lysophospholipase L2 (2-acylglycerophosphotidate, n-C16:0) | 2-hexadecanoyl-sn-glycerol 3-phosphate + H2O -> Glycerol 3-phosphate + 2 H+ + Hexadecanoate (n-C16:0) | cytosol | 3.1.1.5 | A157_RS14600 or WP_000487654.1 | -
LPLIPAL2A161: Lysophospholipase L2 (2-acylglycerophosphotidate, n-C16:1) | 2-hexadec-9-enoyl-sn-glycerol 3-phosphate + H2O -> Glycerol 3-phosphate + 2 H+ + Hexadecenoate (n-C16:1) | cytosol | 3.1.1.5 | WP_000487654.1 or A157_RS14600 | -
LPLIPAL2A180: Lysophospholipase L2 (2-acylglycerophosphotidate, n-C18:0) | 2-octadecanoyl-sn-glycerol 3-phosphate + H2O -> Glycerol 3-phosphate + 2 H+ + octadecanoate (n-C18:0) | cytosol | 3.1.1.5 | A157_RS14600 or WP_000487654.1 | -
LPLIPAL2A181: Lysophospholipase L2 (2-acylglycerophosphotidate, n-C18:1) | 2-octadec-11-enoyl-sn-glycerol 3-phosphate + H2O -> Glycerol 3-phosphate + 2 H+ + octadecenoate (n-C18:1) | cytosol | 3.1.1.5 | A157_RS14600 or WP_000487654.1 | -
LPLIPAL2E120: Lysophospholipase L2 (2-acylglycerophosphoethanolamine, n-C12:0) | 2-Acyl-sn-glycero-3-phosphoethanolamine (n-C12:0) + H2O -> laurate + sn-Glycero-3-phosphoethanolamine + H+ | cytosol | 3.1.1.5 | WP_000487654.1 or A157_RS14600 | -
LPLIPAL2E140: Lysophospholipase L2 (2-acylglycerophosphoethanolamine, n-C14:0) | 2-Acyl-sn-glycero-3-phosphoethanolamine (n-C14:0) + H2O -> sn-Glycero-3-phosphoethanolamine + H+ + tetradecanoate (n-C14:0) | cytosol | 3.1.1.5 | WP_000487654.1 or A157_RS14600 | -
LPLIPAL2E141: Lysophospholipase L2 (2-acylglycerophosphoethanolamine, n-C14:1) | 2-Acyl-sn-glycero-3-phosphoethanolamine (n-C14:1) + H2O -> sn-Glycero-3-phosphoethanolamine + H+ + tetradecenoate (n-C14:1) | cytosol | 3.1.1.5 | A157_RS14600 or WP_000487654.1 | -
LPLIPAL2E160: Lysophospholipase L2 (2-acylglycerophosphoethanolamine, n-C16:0) | 2-Acyl-sn-glycero-3-phosphoethanolamine (n-C16:0) + H2O -> sn-Glycero-3-phosphoethanolamine + H+ + Hexadecanoate (n-C16:0) | cytosol | 3.1.1.5 | WP_000487654.1 or A157_RS14600 | -
LPLIPAL2E161: Lysophospholipase L2 (2-acylglycerophosphoethanolamine, n-C16:1) | 2-Acyl-sn-glycero-3-phosphoethanolamine (n-C16:1) + H2O -> sn-Glycero-3-phosphoethanolamine + H+ + Hexadecenoate (n-C16:1) | cytosol | 3.1.1.5 | A157_RS14600 or WP_000487654.1 | -
LPLIPAL2E180: Lysophospholipase L2 (2-acylglycerophosphoethanolamine, n-C18:0) | 2-Acyl-sn-glycero-3-phosphoethanolamine (n-C18:0) + H2O -> sn-Glycero-3-phosphoethanolamine + H+ + octadecanoate (n-C18:0) | cytosol | 3.1.1.5 | A157_RS14600 or WP_000487654.1 | -
LPLIPAL2E181: Lysophospholipase L2 (2-acylglycerophosphoethanolamine, n-C18:1) | 2-Acyl-sn-glycero-3-phosphoethanolamine (n-C18:1) + H2O -> sn-Glycero-3-phosphoethanolamine + H+ + octadecenoate (n-C18:1) | cytosol | 3.1.1.5 | A157_RS14600 or WP_000487654.1 | -
LPLIPAL2G120: Lysophospholipase L2 (2-acylglycerophosphoglycerol, n-C12:0) | 2-Acyl-sn-glycero-3-phosphoglycerol (n-C12:0) + H2O -> laurate + Glycerophosphoglycerol + H+ | cytosol | 3.1.1.5 | A157_RS14600 or WP_000487654.1 | -
LPLIPAL2G140: Lysophospholipase L2 (2-acylglycerophosphoglycerol, n-C14:0) | 2-Acyl-sn-glycero-3-phosphoglycerol (n-C14:0) + H2O -> Glycerophosphoglycerol + H+ + tetradecanoate (n-C14:0) | cytosol | 3.1.1.5 | WP_000487654.1 or A157_RS14600 | -
LPLIPAL2G141: Lysophospholipase L2 (2-acylglycerophosphoglycerol, n-C14:1) | 2-Acyl-sn-glycero-3-phosphoglycerol (n-C14:1) + H2O -> Glycerophosphoglycerol + H+ + tetradecenoate (n-C14:1) | cytosol | 3.1.1.5 | A157_RS14600 or WP_000487654.1 | -
LPLIPAL2G160: Lysophospholipase L2 (2-acylglycerophosphoglycerol, n-C16:0) | 2-Acyl-sn-glycero-3-phosphoglycerol (n-C16:0) + H2O -> Glycerophosphoglycerol + H+ + Hexadecanoate (n-C16:0) | cytosol | 3.1.1.5 | A157_RS14600 or WP_000487654.1 | -
LPLIPAL2G161: Lysophospholipase L2 (2-acylglycerophosphoglycerol, n-C16:1) | 2-Acyl-sn-glycero-3-phosphoglycerol (n-C16:1) + H2O -> Glycerophosphoglycerol + H+ + Hexadecenoate (n-C16:1) | cytosol | 3.1.1.5 | WP_000487654.1 or A157_RS14600 | -
LPLIPAL2G180: Lysophospholipase L2 (2-acylglycerophosphoglycerol, n-C18:0) | 2-Acyl-sn-glycero-3-phosphoglycerol (n-C18:0) + H2O -> Glycerophosphoglycerol + H+ + octadecanoate (n-C18:0) | cytosol | 3.1.1.5 | A157_RS14600 or WP_000487654.1 | -
LPLIPAL2G181: Lysophospholipase L2 (2-acylglycerophosphoglycerol, n-C18:1) | 2-Acyl-sn-glycero-3-phosphoglycerol (n-C18:1) + H2O -> Glycerophosphoglycerol + H+ + octadecenoate (n-C18:1) | cytosol | 3.1.1.5 | A157_RS14600 or WP_000487654.1 | -
SERPEAPH: Serine-phosphoethanolamine ethanolaminephosphohydrolase | H2O + Serine phosphoethanolamine <-> O-phosphonatoethanaminium(1-) + H+ + L-serine | cytosol | - | A157_RS18565 | -
PETHCT: Phosphoethanolamine Cytidyltransferase | CTP + O-phosphonatoethanaminium(1-) + H+ -> CDP-ethanolamine(1-) + Diphosphate | cytosol | 2.7.7.14 | A157_RS08140 | -
AGLPET: Alkyl Acylglycerol Phosphoethanolamine Transferase | 1-alkyl 2-acylglycerol + CDP-ethanolamine(1-) + H+ -> 1-alkyl 2-acylglycerol 3-phosphoethanolamine + CMP + H2O | cytosol | - | A157_RS10785 or WP_000964131.1 | -
r0480: S-Adenosyl-L-Methionine:Ethanolamine-Phosphate N-Methyltransferase | S-Adenosyl-L-methionine + O-phosphonatoethanaminium(1-) <-> N-methylethanolaminium phosphate(1-) + S-Adenosyl-L-homocysteine + H+ | cytosol | 2.1.1.103 | WP_000138997.1 | -
MEAPCT: CTP:N-methylethanolamine-phosphate cytidylyltransferase | N-methylethanolaminium phosphate(1-) + CTP + H+ <-> CDP-N-methylethanolamine + Diphosphate | cytosol | - | WP_000246138.1 or A157_RS20375 | -